Alanine and aspartate metabolism in Brevibacillus agri 5 2
Subsystem of AGORA2 Brevibacillus agri 5 2, a genome-scale metabolic model of Brevibacillus agri 5 2, version 2.01. It holds 12 reactions and 35 genes.

reaction | equation | compartment | EC | gene rule | PMID
AGTi: Alanine glyoxylate aminotransferase (irreversible) | L-alanine + glyoxylate → Glycine + Pyruvate | cytosol | 2.6.1.44 | g.240096.CDS.1699 and g.240096.CDS.1699 | -
ALAD_R: Alanine dehydrogenase (EC 1.4.1.1) | L-alanine + H2O + NAD+ ⇌ H+ + NADH + Ammonium + Pyruvate | cytosol | 1.4.1.1 | g.240096.CDS.510 or g.240096.CDS.2352 | -
ALAR: Alanine Racemase | L-alanine ⇌ D-alanine | cytosol | 5.1.1.1 | (g.240096.CDS.2440 or g.240096.CDS.313) or (g.240096.CDS.1279 or g.240096.CDS.1387 or g.240096.CDS.1458) | -
ALAALA: D-alanine--D-alanine ligase (EC 6.3.2.4) | 2 D-alanine + ATP → ADP + D-Alanyl-D-alanine + H+ + phosphate | cytosol | 6.3.2.4 | - | -
DAAD: D-Amino acid dehydrogenase | D-alanine + FAD + H2O → FADH2 + Ammonium + Pyruvate | cytosol | 1.4.99.1 | g.240096.CDS.2071 | -
NACASPAH: N-Acetyl-L-Aspartate Amidohydrolase | N-acetyl-L-aspartate(2-) + H2O → Acetate + L-aspartate | cytosol | 3.5.1.15 | g.240096.CDS.4252 | -
ARGSS: Argininosuccinate Synthase | L-aspartate + ATP + L-citrulline → AMP + N(omega)-(L-Arginino)succinate + H+ + Diphosphate | cytosol | 6.3.4.5 | g.240096.CDS.1249 | -
ARGSL: Argininosuccinate Lyase | N(omega)-(L-Arginino)succinate ⇌ L-arginine + Fumarate | cytosol | 4.3.2.1 | g.240096.CDS.1311 or g.240096.CDS.1234 or g.240096.CDS.3968 | -
ASNS1: Asparagine Synthase (Glutamine-Hydrolysing) | L-aspartate + ATP + L-glutamine + H2O → AMP + L-asparagine + L-glutamate + H+ + Diphosphate | cytosol | 6.3.5.4 | g.240096.CDS.1832 or g.240096.CDS.4060 | -
r0127: L-Asparagine Amidohydrolase / Cyanoamino Acid Metabolism / Nitrogen Metabolism Ec:3.5.1.1 Ec:3.5.1.38 | L-asparagine + H2O → L-aspartate + Ammonium | cytosol | 3.5.1.38 | g.240096.CDS.484 or g.240096.CDS.4550 | -
ASPT: L-aspartase | L-aspartate → Fumarate + Ammonium | cytosol | 4.3.1.1 | g.240096.CDS.3314 or g.240096.CDS.2725 | -
ASPTA: Aspartate Transaminase | 2-Oxoglutarate + L-aspartate ⇌ L-glutamate + Oxaloacetate | cytosol | 2.6.1.1 | g.240096.CDS.2021 or g.240096.CDS.1450 or g.240096.CDS.1366 or g.240096.CDS.4042 or g.240096.CDS.4652 or g.240096.CDS.4297 or g.240096.CDS.3060 or g.240096.CDS.5227 or g.240096.CDS.1269 or g.240096.CDS.1785 or g.240096.CDS.44 or g.240096.CDS.905 or g.240096.CDS.1247 or g.240096.CDS.4171 or g.240096.CDS.2439 | -

Genes: g.240096.CDS.1699, g.240096.CDS.510, g.240096.CDS.2352, g.240096.CDS.2440, g.240096.CDS.313, g.240096.CDS.1279, g.240096.CDS.1387, g.240096.CDS.1458, g.240096.CDS.1311, g.240096.CDS.1234, g.240096.CDS.3968, g.240096.CDS.1249, g.240096.CDS.1832, g.240096.CDS.4060, g.240096.CDS.3314, g.240096.CDS.2725, g.240096.CDS.2021, g.240096.CDS.1450, g.240096.CDS.1366, g.240096.CDS.4042, g.240096.CDS.4652, g.240096.CDS.4297, g.240096.CDS.3060, g.240096.CDS.5227, g.240096.CDS.1269, g.240096.CDS.1785, g.240096.CDS.44, g.240096.CDS.905, g.240096.CDS.1247, g.240096.CDS.4171, g.240096.CDS.2439, g.240096.CDS.2071, g.240096.CDS.4252, g.240096.CDS.484, g.240096.CDS.4550